Penicillin and cephalosporin biosynthesis in Brucella suis VBI22
Subsystem of Path2Models BMID000000140389, a genome-scale metabolic model of Brucella suis VBI22. It holds 1 reaction and 2 genes.
The model assigns no subsystems; reactions are grouped by the KEGG pathway of their KEGG reaction, so a group may be only a fragment of its pathway. Arrows are two-way because the pipeline did not curate directions.

1. Penicillin amidohydrolase (MNXR56509_i), EC 3.5.1.11
   H2O + penicillin ⇌ 6-aminopenicillanic acid zwitterion + fatty acid anion  (intracellular)
   Genes: BSVBI22_B1080 or MetaCyc_GJTI_3319_MONOMER

Genes: BSVBI22_B1080, MetaCyc_GJTI_3319_MONOMER